ABC transporters - Sulfitobacter sp. PM12
KEGG pathway sulp02010
Organism: Sulfitobacter sp. PM12 (Prokaryotes > Bacteria > Alphaproteobacteria > Sulfitobacter)
Projected from a reference pathway through KEGG orthologs, so not all of it need apply to this organism.
Only part of this genome's gene assignments is listed here.
Class: Environmental Information Processing > Membrane transport

Interactions and regulation (reference wiring, genes placed by orthology)
Key: -> activation, -| inhibition, => induced expression, =| repressed expression, --- binding, -+- dissociation, ..> indirect effect, -/- lost interaction, ... state change.
Orthophosphate is linked to the complex of pstA + pstC (relation type not given)
Orthophosphoric monoester is linked to the complex of phnC + phnE + phnD (relation type not given)
Fe3+ is linked to AADW22_09880 [afuA] (relation type not given)
Molybdate is linked to modA (relation type not given)
L-Amino acid is linked to the complex of AADW22_13850 [aapM] + AADW22_13855 [aapQ] (relation type not given)
Lipoprotein is linked to AADW22_06615 [lolC_E_F] (relation type not given)
Lipopolysaccharide is linked to the complex of lptB + lptG + lptF (relation type not given)
Heme is linked to the complex of ccmA + ccmB (relation type not given)
Betaine/Choline/L-Proline is linked to choW (relation type not given)
L-Valine/L-Leucine/L-Isoleucine is linked to the complex of AADW22_00260 [livF] + AADW22_00270 [livM] + AADW22_16720 [livH] (relation type not given)
Urea is linked to the complex of urtE + urtD + urtC + urtB + urtA (relation type not given)
Adenosine/Inosine/Uridine is linked to AADW22_04370 [nupA] (relation type not given)
Zinc cation is linked to AADW22_07610 [znuB] (relation type not given)
Fe2+/Manganese is linked to the complex of AADW22_07160 [sitB] + AADW22_07165 [sitC] (relation type not given)
D-Xylose is linked to xylF (relation type not given)
Biotin is linked to the complex of AADW22_03575 [bioN] + AADW22_08345 [bioY] (relation type not given)
Biotin is linked to AADW22_08345 [bioY] (relation type not given)

Genes
AADW22_00260: ABC transporter ATP-binding protein [K01996]
AADW22_16720: ABC transporter permease [K01997]
AADW22_00270: branched-chain amino acid ABC transporter permease [K01998]
choW (AADW22_07015): glycine betaine/proline transport system permease protein [K02001]
AADW22_09880: ABC transporter substrate-binding protein [K02012]
modA (AADW22_12685): molybdate transport system substrate-binding protein [K02020]
pstC (AADW22_10030): phosphate transport system permease protein [K02037]
pstA (AADW22_10025): phosphate transport system permease protein [K02038]
phnC (AADW22_03735): phosphonate transport system ATP-binding protein [K02041; EC 7.3.2.2]
phnC (AADW22_07550): phosphonate transport system ATP-binding protein [K02041; EC 7.3.2.2]
phnE (AADW22_03745): phosphonate transport system permease protein [K02042]
phnE (AADW22_03750): phosphonate transport system permease protein [K02042]
phnE (AADW22_07555): phosphonate transport system permease protein [K02042]
phnE (AADW22_07560): phosphonate transport system permease protein [K02042]
phnD (AADW22_03740): phosphonate transport system substrate-binding protein [K02044]
phnD (AADW22_07545): phosphonate transport system substrate-binding protein [K02044]
ccmA (AADW22_07390): heme exporter protein A [K02193; EC 7.6.2.5]
ccmB (AADW22_07395): heme exporter protein B [K02194]
ccmD (AADW22_07405): heme exporter protein D [K02196]
AADW22_08345: biotin transporter BioY [K03523]
lptB (AADW22_01370): lipopolysaccharide export system ATP-binding protein [K06861; EC 7.5.2.5]
lptF (AADW22_09805): lipopolysaccharide export system permease protein [K07091]
AADW22_06615: lipoprotein-releasing ABC transporter permease subunit [K09808]
AADW22_04185: ATP-binding cassette domain-containing protein [K09812]
AADW22_07610: iron chelate uptake ABC transporter family permease subunit [K09816]
AADW22_13855: ABC transporter permease subunit [K09970]
AADW22_13850: amino acid ABC transporter permease [K09971]
xylF (AADW22_01750): D-xylose transport system substrate-binding protein [K10543]
AADW22_07165: metal ABC transporter permease [K11605]
AADW22_07160: manganese/iron ABC transporter ATP-binding protein [K11607]
lptG (AADW22_09800): lipopolysaccharide export system permease protein [K11720]
urtA (AADW22_04985): urea transport system substrate-binding protein [K11959]
urtB (AADW22_04990): urea transport system permease protein [K11960]
urtC (AADW22_04995): urea transport system permease protein [K11961]
urtD (AADW22_05000): urea transport system ATP-binding protein [K11962]
urtE (AADW22_05005): urea transport system ATP-binding protein [K11963]
AADW22_03575: energy-coupling factor transporter transmembrane protein EcfT [K16783]
AADW22_04370: ABC transporter ATP-binding protein [K23537]
